Exchange and demand reactions in an organism or community that the file does not name
Subsystem of P1_A3 (Mvgnu/glyclact), a genome-scale metabolic model of an organism or community that the file does not name. It holds 19 reactions.

Boundary reactions, extracellular space, both ways: Acetoacetate; Arbutin 6-phosphate; Cellobiose; D-Galacturonate; D-Mannitol 1-phosphate; Propanoyl phosphate; L-Rhamnose; L-tartrate.

Boundary reactions, cytosol, leaves the system: 5-Methylthio-5-deoxy-D-ribulose 1-phosphate; 2-Octaprenyl-6-hydroxyphenol; 4-Hydroxy-benzyl alcohol; 5'-deoxyribose; Aminoacetaldehyde; S-Adenosyl-4-methylthio-2-oxobutanoate; Heme O C49H56FeN4O5; Lipoate (protein bound); Molybdate; Oxamate; Siroheme.